Pathway: Peptidoglycan biosynthesis - Bifidobacterium longum NCC2705
KEGG pathway blo00550
Organism: Bifidobacterium longum NCC2705 (Prokaryotes > Bacteria > Actinomycetota > Bifidobacterium)
Projected from a reference pathway through KEGG orthologs, so not all of it need apply to this organism.
Class: Metabolism > Glycan biosynthesis and metabolism

Reactions
  UDP-N-acetyl-alpha-D-glucosamine => UDP-N-acetyl-3-(1-carboxyvinyl)-D-glucosamine. Phosphoenolpyruvate + UDP-N-acetyl-alpha-D-glucosamine <=> UDP-N-acetyl-3-(1-carboxyvinyl)-D-glucosamine + Orthophosphate (R00660, EC 2.5.1.7). Catalysed by UDP-N-acetylglucosamine 1-carboxyvinyltransferase: murA (BL1267).
  UDP-N-acetyl-3-(1-carboxyvinyl)-D-glucosamine => UDP-N-acetylmuramate. UDP-N-acetylmuramate + NAD+ <=> UDP-N-acetyl-3-(1-carboxyvinyl)-D-glucosamine + NADH + H+ (R03191, EC 1.3.1.98). Catalysed by UDP-N-acetylmuramate dehydrogenase: murB (BL1561).
  UDP-N-acetylmuramate => UDP-N-acetylmuramoyl-L-alanine. ATP + UDP-N-acetylmuramate + L-Alanine <=> ADP + Orthophosphate + UDP-N-acetylmuramoyl-L-alanine (R03193, EC 6.3.2.8). Catalysed by UDP-N-acetylmuramate--alanine ligase: murC (BL1324).
  UDP-N-acetylmuramoyl-L-alanine => UDP-N-acetylmuramoyl-L-alanyl-D-glutamate. ATP + UDP-N-acetylmuramoyl-L-alanine + D-Glutamate <=> ADP + Orthophosphate + UDP-N-acetylmuramoyl-L-alanyl-D-glutamate (R02783, EC 6.3.2.9). Catalysed by UDP-N-acetylmuramoylalanine--D-glutamate ligase: murD (BL1321).
  UDP-N-acetylmuramoyl-L-alanyl-gamma-D-glutamyl-L-lysine + D-Alanyl-D-alanine => UDPMurNAc(oyl-L-Ala-D-gamma-Glu-L-Lys-D-Ala-D-Ala). ATP + UDP-N-acetylmuramoyl-L-alanyl-gamma-D-glutamyl-L-lysine + D-Alanyl-D-alanine <=> ADP + Orthophosphate + UDPMurNAc(oyl-L-Ala-D-gamma-Glu-L-Lys-D-Ala-D-Ala) (R04573, EC 6.3.2.10). Catalysed by UDP-N-acetylmuramoyl-tripeptide--D-alanyl-D-alanine ligase: murF (BL1319).
  UDPMurNAc(oyl-L-Ala-D-gamma-Glu-L-Lys-D-Ala-D-Ala) + di-trans,poly-cis-Undecaprenyl phosphate => MurAc(oyl-L-Ala-D-gamma-Glu-L-Lys-D-Ala-D-Ala)-diphospho-undecaprenol. UDPMurNAc(oyl-L-Ala-D-gamma-Glu-L-Lys-D-Ala-D-Ala) + di-trans,poly-cis-Undecaprenyl phosphate <=> UMP + MurAc(oyl-L-Ala-D-gamma-Glu-L-Lys-D-Ala-D-Ala)-diphospho-undecaprenol (R05629, EC 2.7.8.13). Catalysed by phospho-N-acetylmuramoyl-pentapeptide-transferase: murX (BL1320).
  MurAc(oyl-L-Ala-D-gamma-Glu-L-Lys-D-Ala-D-Ala)-diphospho-undecaprenol => Undecaprenyl-diphospho-N-acetylmuramoyl-(N-acetylglucosamine)-L-alanyl-gamma-D-glutamyl-L-lysyl-D-alanyl-D-alanine. MurAc(oyl-L-Ala-D-gamma-Glu-L-Lys-D-Ala-D-Ala)-diphospho-undecaprenol + UDP-N-acetyl-alpha-D-glucosamine <=> Undecaprenyl-diphospho-N-acetylmuramoyl-(N-acetylglucosamine)-L-alanyl-gamma-D-glutamyl-L-lysyl-D-alanyl-D-alanine + UDP (R05662, EC 2.4.1.227). Catalysed by UDP-N-acetylglucosamine--N-acetylmuramyl-(pentapeptide) pyrophosphoryl-undecaprenol N-acetylglucosamine transferase: murG (BL1323).
  Undecaprenyl-diphospho-N-acetylmuramoyl-(N-acetylglucosamine)-L-alanyl-gamma-D-glutamyl-L-lysyl-D-alanyl-D-alanine => Undecaprenyl-diphospho-N-acetylmuramoyl-(N-acetylglucosamine)-L-alanyl-D-isoglutaminyl-L-lysyl-D-alanyl-D-alanine. ATP + Undecaprenyl-diphospho-N-acetylmuramoyl-(N-acetylglucosamine)-L-alanyl-gamma-D-glutamyl-L-lysyl-D-alanyl-D-alanine + Ammonia <=> ADP + Orthophosphate + Undecaprenyl-diphospho-N-acetylmuramoyl-(N-acetylglucosamine)-L-alanyl-D-isoglutaminyl-L-lysyl-D-alanyl-D-alanine (R05030, EC 6.3.5.13). Catalysed by lipid II isoglutaminyl synthase (glutamine-hydrolysing): BL0429; lipid II isoglutaminyl synthase (glutamine-hydrolysing): BL0430.
  Undecaprenyl-diphospho-N-acetylmuramoyl-(N-acetylglucosamine)-L-alanyl-gamma-D-glutamyl-L-lysyl-(L-alanyl)-D-alanyl-D-alanine => Undecaprenyl-diphospho-N-acetylmuramoyl-(N-acetylglucosamine)-L-alanyl-gamma-D-glutamyl-L-lysyl-(L-alanyl-L-alanyl)-D-alanyl-D-alanine. L-Alanyl-tRNA + Undecaprenyl-diphospho-N-acetylmuramoyl-(N-acetylglucosamine)-L-alanyl-gamma-D-glutamyl-L-lysyl-(L-alanyl)-D-alanyl-D-alanine <=> tRNA(Ala) + Undecaprenyl-diphospho-N-acetylmuramoyl-(N-acetylglucosamine)-L-alanyl-gamma-D-glutamyl-L-lysyl-(L-alanyl-L-alanyl)-D-alanyl-D-alanine (R08780, EC 2.3.2.-). Catalysed by alanine adding enzyme: BL0282, BL0284.
  UDP-N-acetylmuramoyl-L-alanyl-D-glutamate => UDP-N-acetylmuramoyl-L-alanyl-gamma-D-glutamyl-meso-2,6-diaminopimelate. ATP + UDP-N-acetylmuramoyl-L-alanyl-D-glutamate + meso-2,6-Diaminoheptanedioate <=> ADP + Orthophosphate + UDP-N-acetylmuramoyl-L-alanyl-gamma-D-glutamyl-meso-2,6-diaminopimelate (R02788, EC 6.3.2.13). Catalysed by UDP-N-acetylmuramoyl-L-alanyl-D-glutamate--2,6-diaminopimelate ligase: murE (BL1356).
  UDP-N-acetylmuramoyl-L-alanyl-gamma-D-glutamyl-meso-2,6-diaminopimelate + D-Alanyl-D-alanine => UDP-N-acetylmuramoyl-L-alanyl-D-glutamyl-6-carboxy-L-lysyl-D-alanyl-D-alanine. ATP + UDP-N-acetylmuramoyl-L-alanyl-gamma-D-glutamyl-meso-2,6-diaminopimelate + D-Alanyl-D-alanine <=> ADP + Orthophosphate + UDP-N-acetylmuramoyl-L-alanyl-D-glutamyl-6-carboxy-L-lysyl-D-alanyl-D-alanine (R04617, EC 6.3.2.10). Catalysed by UDP-N-acetylmuramoyl-tripeptide--D-alanyl-D-alanine ligase: murF.
  UDP-N-acetylmuramoyl-L-alanyl-D-glutamyl-6-carboxy-L-lysyl-D-alanyl-D-alanine + di-trans,poly-cis-Undecaprenyl phosphate => Undecaprenyl-diphospho-N-acetylmuramoyl-L-alanyl-D-glutamyl-meso-2,6-diaminopimeloyl-D-alanyl-D-alanine. UDP-N-acetylmuramoyl-L-alanyl-D-glutamyl-6-carboxy-L-lysyl-D-alanyl-D-alanine + di-trans,poly-cis-Undecaprenyl phosphate <=> UMP + Undecaprenyl-diphospho-N-acetylmuramoyl-L-alanyl-D-glutamyl-meso-2,6-diaminopimeloyl-D-alanyl-D-alanine (R05630, EC 2.7.8.13). Catalysed by phospho-N-acetylmuramoyl-pentapeptide-transferase: murX.
  Undecaprenyl-diphospho-N-acetylmuramoyl-L-alanyl-D-glutamyl-meso-2,6-diaminopimeloyl-D-alanyl-D-alanine => Undecaprenyl-diphospho-N-acetylmuramoyl-(N-acetylglucosamine)-L-alanyl-D-glutamyl-meso-2,6-diaminopimeloyl-D-alanyl-D-alanine. Undecaprenyl-diphospho-N-acetylmuramoyl-L-alanyl-D-glutamyl-meso-2,6-diaminopimeloyl-D-alanyl-D-alanine + UDP-N-acetyl-alpha-D-glucosamine <=> Undecaprenyl-diphospho-N-acetylmuramoyl-(N-acetylglucosamine)-L-alanyl-D-glutamyl-meso-2,6-diaminopimeloyl-D-alanyl-D-alanine + UDP (R05032, EC 2.4.1.227). Catalysed by UDP-N-acetylglucosamine--N-acetylmuramyl-(pentapeptide) pyrophosphoryl-undecaprenol N-acetylglucosamine transferase: murG.
  UDP-N-acetyl-3-(1-carboxyvinyl)-D-glucosamine => UDP-N-acetylmuramate. UDP-N-acetylmuramate + NADP+ <=> UDP-N-acetyl-3-(1-carboxyvinyl)-D-glucosamine + NADPH + H+ (R03192, EC 1.3.1.98). Catalysed by UDP-N-acetylmuramate dehydrogenase: murB.
  D-Alanine <=> D-Alanyl-D-alanine. ATP + 2 D-Alanine <=> ADP + Orthophosphate + D-Alanyl-D-alanine (R01150, EC 6.3.2.4). Catalysed by D-alanine-D-alanine ligase: ddlA (BL0345).
  trans,trans-Farnesyl diphosphate => di-trans,poly-cis-Undecaprenyl diphosphate. trans,trans-Farnesyl diphosphate + 8 Isopentenyl diphosphate <=> di-trans,poly-cis-Undecaprenyl diphosphate + 8 Diphosphate (R06447, EC 2.5.1.31). Catalysed by undecaprenyl diphosphate synthase: uppS (BL0101).
  di-trans,poly-cis-Undecaprenyl diphosphate => di-trans,poly-cis-Undecaprenyl phosphate. di-trans,poly-cis-Undecaprenyl diphosphate + H2O <=> di-trans,poly-cis-Undecaprenyl phosphate + Orthophosphate (R05627, EC 3.6.1.27). Catalysed by undecaprenyl-diphosphatase: bacA (BL0721).

Other genes on the map
  rodA (BL0586): protein involved in cell wall formation and stabilization of the FtsZ ring during cell division [K03588; EC 2.4.99.28]
  fstW (BL1322): probable FtsW-like protein [K03588; EC 2.4.99.28]
  ftsI (BL1317): peptidoglycan synthetase; penicillin-binding protein 3 precursor [K03587; EC 3.4.16.4]
  pbpA (BL0587): probable penicillin binding protein transpeptidase [K05364]
  BL1679: hypothetical secreted protein with D-Ala-D-Ala carboxypeptidase 3 (S13) domain [K07259; EC 3.4.16.4, 3.4.21.-]
